# Citrate cycle (TCA cycle) - Streptococcus pyogenes MGAS6180 (serotype M28)
KEGG pathway spb00020
Organism: Streptococcus pyogenes MGAS6180 (serotype M28) (Prokaryotes > Bacteria > Bacilli > Streptococcus)
Genes are placed on KEGG's reference pathway by orthology. The organism may not use every step.
Class: Metabolism > Carbohydrate metabolism

Pyruvate oxidation, pyruvate => acetyl-CoA (module M00307, complete in this genome)
Step 1: Pyruvate + Thiamin diphosphate => 2-(alpha-Hydroxyethyl)thiamine diphosphate. Pyruvate + Thiamin diphosphate <=> 2-(alpha-Hydroxyethyl)thiamine diphosphate + CO2 (R00014, EC 1.2.4.1). Catalysed by pyruvate dehydrogenase E1 component subunit alpha: acoA (M28_Spy0730); pyruvate dehydrogenase E1 component subunit beta: acoB (M28_Spy0731).
Step 2: 2-(alpha-Hydroxyethyl)thiamine diphosphate + Enzyme N6-(lipoyl)lysine <=> [Dihydrolipoyllysine-residue acetyltransferase] S-acetyldihydrolipoyllysine + Thiamin diphosphate (R03270, EC 1.2.4.1). Catalysed by pyruvate dehydrogenase E1 component subunit alpha: acoA; pyruvate dehydrogenase E1 component subunit beta: acoB.
Step 3: [Dihydrolipoyllysine-residue acetyltransferase] S-acetyldihydrolipoyllysine <=> Acetyl-CoA + Enzyme N6-(dihydrolipoyl)lysine. Acetyl-CoA + Enzyme N6-(dihydrolipoyl)lysine <=> CoA + [Dihydrolipoyllysine-residue acetyltransferase] S-acetyldihydrolipoyllysine (R02569, EC 2.3.1.12). Catalysed by pyruvate dehydrogenase E2 component (dihydrolipoyllysine-residue acetyltransferase): acoC (M28_Spy0732).
* Alternative to steps 1-3: Pyruvate => Acetyl-CoA. Pyruvate + CoA + NAD+ <=> Acetyl-CoA + CO2 + NADH + H+ (R00209, EC 1.2.1.104). Catalysed by pyruvate dehydrogenase E1 component subunit alpha: acoA; pyruvate dehydrogenase E1 component subunit beta: acoB; dihydrolipoyl dehydrogenase: acoL (M28_Spy0734); pyruvate dehydrogenase E2 component (dihydrolipoyllysine-residue acetyltransferase): acoC.
Step 4: Enzyme N6-(dihydrolipoyl)lysine <=> Enzyme N6-(lipoyl)lysine. Enzyme N6-(dihydrolipoyl)lysine + NAD+ <=> Enzyme N6-(lipoyl)lysine + NADH + H+ (R07618, EC 1.8.1.4). Catalysed by dihydrolipoyl dehydrogenase: acoL.

Modules complete in this genome
* Pyruvate oxidation, pyruvate => acetyl-CoA (M00307)
